Lactobacillus buchneri ATCC 11577 (Tjmoutinho/Lactobacillus): Ubiquinone and other terpenoid-quinone biosynthesis
Organism: Lentilactobacillus buchneri ATCC 11577
7 reactions and 9 genes.
The model file names no subsystems; reactions are grouped by the subsystem or pathway that their identifiers have in BiGG, VMH, KEGG or MetaCyc, so a group may be only a fragment of its pathway.

reaction | equation | compartment | EC | gene rule | PMID
rxn00527_c: L-Tyrosine:2-oxoglutarate aminotransferase | 2-Oxoglutarate + L-Tyrosine <=> L-Glutamate + p-hydroxyphenylpyruvate | cytosol | 2.6.1.1, 2.6.1.5, 2.6.1.57 | (525318_._3_._peg_._1550 or 525318_._3_._peg_._2111 or 525318_._3_._peg_._25 or 525318_._3_._peg_._2698 or 525318_._3_._peg_._791 or 525318_._3_._peg_._986 or 525318_._3_._peg_._995) or (525318_._3_._peg_._1239 or 525318_._3_._peg_._2563) | -
rxn03397_c | S-Adenosyl-L-methionine + 2-Octaprenyl-6-methoxy-1,4-benzoquinone => S-Adenosyl-homocysteine + H+ + 2-Octaprenyl-3-methyl-6-methoxy-1,4-benzoquinone | cytosol | 2.1.1.201 | - | -
rxn04139_c: 2-Octaprenyl-3-methyl-6-methoxy-1,4-benzoquinone ,NADPH2:oxygen oxidoreductase | NADPH + O2 + H+ + 2-Octaprenyl-3-methyl-6-methoxy-1,4-benzoquinone => H2O + NADP + 2-Octaprenyl-3-methyl-5-hydroxy-6-methoxy-1,4-benzoquinone | cytosol | 1.14.13.- | - | -
rxn11946_c: 3-demethylubiquinone-9 3-o-methyltransferase | S-Adenosyl-L-methionine + 2-Octaprenyl-3-methyl-5-hydroxy-6-methoxy-1,4-benzoquinone => S-Adenosyl-homocysteine + H+ + Ubiquinone-8 | cytosol | 2.1.1.64 | - | -
rxn03395_c: S-adenosyl-L-methionine:3-(all-trans-octaprenyl)benzene-1,2-diol 2-O-methyltransferase | S-Adenosyl-L-methionine + 2-Octaprenyl-6-hydroxyphenol => S-Adenosyl-homocysteine + H+ + 2-Octaprenyl-6-methoxyphenol | cytosol | 2.1.1.222 | - | -
rxn03893_c: all-trans-octaprenyl-diphosphate:4-hydroxybenzoate 3-octaprenyltransferase | 4-Hydroxybenzoate + Farnesylfarnesylgeraniol => PPi + H+ + 3-Octaprenyl-4-hydroxybenzoate | cytosol | 2.5.1.-, 2.5.1.39 | - | -
rxn03393_c: 3-octaprenyl-4-hydroxybenzoate carboxy-lyase | H+ + 3-Octaprenyl-4-hydroxybenzoate => CO2 + 2-Octaprenylphenol | cytosol | 4.1.1.- | - | -

Genes: 525318_._3_._peg_._1550, 525318_._3_._peg_._2111, 525318_._3_._peg_._25, 525318_._3_._peg_._2698, 525318_._3_._peg_._791, 525318_._3_._peg_._986, 525318_._3_._peg_._995, 525318_._3_._peg_._1239, 525318_._3_._peg_._2563